One subsystem of AGORA2 Lachnospiraceae bacterium sp 8 1 57FAA, a genome-scale metabolic model of Lachnospiraceae bacterium sp 8 1 57FAA, version 2.01: 13 reactions and 10 genes.
Reactions are grouped by the subsystem they have in other AGORA2 strains.

1. L-aspartate oxidase, EC 1.4.3.16
   L-aspartate + O2 → Hydrogen peroxide + H+ + Iminoaspartate  (cytoplasm)
   Genes: 665951.3.2573.peg
   MetaNetX MNXR81767

2. quinolinate synthase, EC 4.1.99.-
   Dihydroxyacetone phosphate + Iminoaspartate → 2 H2O + phosphate + quinolinate(2-)  (cytoplasm)
   Genes: 665951.3.2574.peg
   MetaNetX MNXR84092

3. Nicotinate-Nucleotide Diphosphorylase (Carboxylating), EC 2.4.2.19
   2 H+ + 5-Phospho-alpha-D-ribose 1-diphosphate + quinolinate(2-) → CO2 + Nicotinate D-ribonucleotide + Diphosphate  (cytoplasm)
   Genes: 665951.3.2573.peg
   Rhea 12736; KEGG R03348; MetaNetX MNXR101980

4. Nicotinate-Nucleotide Adenylyltransferase, EC 2.7.7.1, 2.7.7.18
   ATP + H+ + Nicotinate D-ribonucleotide → Deamino-NAD+ + Diphosphate  (cytoplasm)
   Genes: 665951.3.197.peg
   Rhea 22863; KEGG R03005; MetaNetX MNXR101978

5. NAD synthase (nh3), EC 6.3.1.5, 6.3.5.1
   ATP + Deamino-NAD+ + Ammonium → AMP + H+ + NAD+ + Diphosphate  (cytoplasm)
   Genes: 665951.3.1826.peg
   Rhea 21191; KEGG R00189; MetaNetX MNXR101897

6. NAD Synthase (Glutamine-Hydrolysing), EC 6.3.5.1
   ATP + Deamino-NAD+ + L-glutamine + H2O → AMP + L-glutamate + H+ + NAD+ + Diphosphate  (cytoplasm)
   Genes: 665951.3.peg.1826
   Rhea 24387; KEGG R00257; MetaNetX MNXR97678

7. Nicotinate-nucleotide dimethylbenzimidazole phosphoribosyltransferase, EC 2.4.2.21
   5,6-Dimethylbenzimidazole + Nicotinate D-ribonucleotide → N1-(5-Phospho-alpha-D-ribosyl)-5,6-dimethylbenzimidazole + H+ + Nicotinate  (cytoplasm)
   Genes: 665951.3.peg.455
   MetaNetX MNXR3837

8. NAPRTase, EC 2.4.2.11
   H+ + Nicotinate + 5-Phospho-alpha-D-ribose 1-diphosphate → Nicotinate D-ribonucleotide + Diphosphate  (cytoplasm)
   Genes: 665951.3.peg.953
   MetaNetX MNXR101910

9. nucleotide phosphatase, EC 2.4.2.1
   H+ + Nicotinate + alpha-D-Ribose 1-phosphate ⇌ Nicotinate D-ribonucleoside + phosphate  (cytoplasm)
   Genes: 665951.3.peg.290
   MetaNetX MNXR3856

10. L-aspartate oxidase, EC 1.4.3.16
   L-aspartate + FMN → Reduced FMN + H+ + Iminoaspartate  (cytoplasm)
   Genes: 665951.3.peg.2573

11. NAD Kinase, EC 2.7.1.23
   ATP + NAD+ → ADP + H+ + NADP+  (cytoplasm)
   Genes: 665951.3.peg.789
   Rhea 18632; KEGG R00104; MetaNetX MNXR101882

12. NAD kinase (dTTP), EC 2.7.1.23
   dTTP + NAD+ → dTDP + H+ + NADP+  (cytoplasm)
   Genes: 665951.3.peg.789
   MetaNetX MNXR94325

13. Purine-Nucleoside Phosphorylase, EC 2.4.2.-, 2.4.2.1
   phosphate + N-Ribosylnicotinamide ⇌ H+ + Nicotinamide + alpha-D-Ribose 1-phosphate  (cytoplasm)
   Genes: 665951.3.peg.290
   KEGG R02294; MetaNetX MNXR103048

Genes: 665951.3.2573.peg, 665951.3.peg.2573, 665951.3.peg.789, 665951.3.1826.peg, 665951.3.peg.1826, 665951.3.peg.953, 665951.3.197.peg, 665951.3.peg.455, 665951.3.peg.290, 665951.3.2574.peg

Subsystem: NAD metabolism